Pathway: Nucleotide metabolism - Xanthomonas citri subsp. citri Aw12879
KEGG pathway xci01232
Organism: Xanthomonas citri subsp. citri Aw12879 (Prokaryotes > Bacteria > other Gammaproteobacteria > Xanthomonas)
Genes are placed on KEGG's reference pathway by orthology. The organism may not use every step.
Class: Pathway map

Deoxyribonucleotide biosynthesis, ADP/GDP/CDP/UDP => dATP/dGTP/dCTP/dUTP (module M00053, complete in this genome)
Step 1: ADP => dADP. dADP + Thioredoxin disulfide + H2O <=> Thioredoxin + ADP (R02017, EC 1.17.4.1). Catalysed by ribonucleoside-diphosphate reductase alpha chain: nrdA (XCAW_00227); ribonucleoside-diphosphate reductase beta chain: nrdF (XCAW_00228).
Step 2: dADP <=> dATP. ATP + dADP <=> ADP + dATP (R01137, EC 2.7.4.6). Catalysed by nucleoside-diphosphate kinase: ndk (XCAW_01809).
Step 3: New starting compound: GDP => dGDP. dGDP + Thioredoxin disulfide + H2O <=> GDP + Thioredoxin (R02019, EC 1.17.4.1). Catalysed by ribonucleoside-diphosphate reductase alpha chain: nrdA; ribonucleoside-diphosphate reductase beta chain: nrdF.
Step 4: dGDP <=> dGTP. ATP + dGDP <=> ADP + dGTP (R01857, EC 2.7.4.6). Catalysed by nucleoside-diphosphate kinase: ndk.
Step 5: New starting compound: CDP => dCDP. dCDP + Thioredoxin disulfide + H2O <=> Thioredoxin + CDP (R02024, EC 1.17.4.1). Catalysed by ribonucleoside-diphosphate reductase alpha chain: nrdA; ribonucleoside-diphosphate reductase beta chain: nrdF.
Step 6: dCDP <=> dCTP. ATP + dCDP <=> ADP + dCTP (R02326, EC 2.7.4.6). Catalysed by nucleoside-diphosphate kinase: ndk.
Step 7: New starting compound: UDP <=> dUDP. dUDP + Thioredoxin disulfide + H2O <=> Thioredoxin + UDP (R02018, EC 1.17.4.1). Catalysed by ribonucleoside-diphosphate reductase alpha chain: nrdA; ribonucleoside-diphosphate reductase beta chain: nrdF.
Step 8: dUDP <=> dUTP. ATP + dUDP <=> ADP + dUTP (R02331, EC 2.7.4.6). Catalysed by nucleoside-diphosphate kinase: ndk.

Pyrimidine deoxyribonucleotide biosynthesis, UDP => dTTP (module M00938, complete in this genome)
Step 1: UDP <=> dUDP. Reaction R02018 (nrdA, nrdF), as in step 7 of module M00053.
Step 2: dUDP <=> dUTP. Reaction R02331 (ndk), as in step 8 of module M00053.
Step 3: dUTP => dUMP. dUTP + H2O <=> dUMP + Diphosphate (R02100, EC 3.6.1.23). Catalysed by dUTP diphosphatase: dut (XCAW_00366).
Step 4: dUMP => dTMP. dUMP + 5,10-Methylenetetrahydrofolate <=> Dihydrofolate + dTMP (R02101, EC 2.1.1.45). Catalysed by thymidylate synthase: thyA (XCAW_03737).
Step 5: dTMP => dTDP. ATP + dTMP <=> ADP + dTDP (R02094, EC 2.7.4.9). Catalysed by dTMP kinase: tmk (XCAW_00287).
Step 6: dTDP <=> dTTP. ATP + dTDP <=> ADP + dTTP (R02093, EC 2.7.4.6). Catalysed by nucleoside-diphosphate kinase: ndk.

Guanine ribonucleotide biosynthesis, IMP => GDP,GTP (module M00050, complete in this genome)
Step 1: IMP => Xanthosine 5'-phosphate. IMP + NAD+ + H2O <=> Xanthosine 5'-phosphate + NADH + H+ (R01130, EC 1.1.1.205). Catalysed by IMP dehydrogenase: guaB (XCAW_01953).
Step 2: Xanthosine 5'-phosphate => GMP. ATP + Xanthosine 5'-phosphate + Ammonia <=> AMP + Diphosphate + GMP (R01230, EC 6.3.5.2). Catalysed by GMP synthase (glutamine-hydrolysing): guaA (XCAW_00081), guaA (XCAW_01952). Alternatively: ATP + Xanthosine 5'-phosphate + L-Glutamine + H2O <=> AMP + Diphosphate + GMP + L-Glutamate (R01231, EC 6.3.5.2). Catalysed by GMP synthase (glutamine-hydrolysing): guaA.
Step 3: GMP <=> GDP. ATP + GMP <=> ADP + GDP (R00332, EC 2.7.4.8). Catalysed by guanylate kinase: gmk (XCAW_04088).
Step 4: GDP <=> GTP. ATP + GDP <=> ADP + GTP (R00330, EC 2.7.4.6). Catalysed by nucleoside-diphosphate kinase: ndk.

Pyrimidine ribonucleotide biosynthesis, UMP => UDP/UTP,CDP/CTP (module M00052, complete in this genome)
Step 1: UMP <=> UDP. ATP + UMP <=> ADP + UDP (R00158, EC 2.7.4.22). Catalysed by uridylate kinase: pyrH (XCAW_02925).
Step 2: UDP <=> UTP. ATP + UDP <=> ADP + UTP (R00156, EC 2.7.4.6). Catalysed by nucleoside-diphosphate kinase: ndk.
Step 3: UTP => CTP. ATP + UTP + Ammonia <=> ADP + Orthophosphate + CTP (R00571, EC 6.3.4.2). Catalysed by CTP synthase: pyrG (XCAW_02354). Alternatively: ATP + UTP + L-Glutamine + H2O <=> ADP + Orthophosphate + CTP + L-Glutamate (R00573, EC 6.3.4.2). Catalysed by CTP synthase: pyrG.
Step 4: CTP <=> CDP. ATP + CDP <=> ADP + CTP (R00570, EC 2.7.4.6). Catalysed by nucleoside-diphosphate kinase: ndk.

Adenine ribonucleotide degradation, AMP => Urate (module M00958, complete in this genome)
Step 1: AMP => IMP. Reaction R00181. No gene is listed for this step.
Step 2: IMP => Inosine. IMP + H2O <=> Inosine + Orthophosphate (R01126, EC 3.1.3.5). Catalysed by 5'-nucleotidase: XCAW_02729; 5'/3'-nucleotidase: surE (XCAW_02345).
Step 3: From the substrate of step 1: AMP => Adenosine. AMP + H2O <=> Adenosine + Orthophosphate (R00183, EC 3.1.3.5). Catalysed by 5'-nucleotidase: XCAW_02729; 5'/3'-nucleotidase: surE.
Step 4: Adenosine => Inosine. Adenosine + H2O <=> Inosine + Ammonia (R01560, EC 3.5.4.4). Catalysed by adenosine deaminase: add (XCAW_00710); purine-nucleoside/S-methyl-5'-thioadenosine phosphorylase / adenosine deaminase: XCAW_03506.
Step 5: Inosine <=> Hypoxanthine. Inosine + Orthophosphate <=> Hypoxanthine + alpha-D-Ribose 1-phosphate (R01863, EC 2.4.2.1). Catalysed by purine-nucleoside/S-methyl-5'-thioadenosine phosphorylase / adenosine deaminase: XCAW_03506.
Step 6: Hypoxanthine => Xanthine. Hypoxanthine + NAD+ + H2O <=> Xanthine + NADH + H+ (R01768, EC 1.17.1.4). Catalysed by xanthine dehydrogenase YagR molybdenum-binding subunit: coxL (XCAW_01288), coxL (XCAW_03177); xanthine dehydrogenase YagS FAD-binding subunit: coxM (XCAW_01289), coxM (XCAW_03178); xanthine dehydrogenase YagT iron-sulfur-binding subunit: coxS (XCAW_01290), coxS (XCAW_03179).
Step 7: Xanthine => Urate. Xanthine + NAD+ + H2O <=> Urate + NADH + H+ (R02103, EC 1.17.1.4). Catalysed by xanthine dehydrogenase YagR molybdenum-binding subunit: coxL; xanthine dehydrogenase YagS FAD-binding subunit: coxM; xanthine dehydrogenase YagT iron-sulfur-binding subunit: coxS.

Adenine ribonucleotide biosynthesis, IMP => ADP,ATP (module M00049, complete in this genome)
Step 1: IMP => N6-(1,2-Dicarboxyethyl)-AMP. GTP + IMP + L-Aspartate <=> GDP + Orthophosphate + N6-(1,2-Dicarboxyethyl)-AMP (R01135, EC 6.3.4.4). Catalysed by adenylosuccinate synthase: purA (XCAW_01258).
Step 2: N6-(1,2-Dicarboxyethyl)-AMP => AMP. N6-(1,2-Dicarboxyethyl)-AMP <=> Fumarate + AMP (R01083, EC 4.3.2.2). Catalysed by adenylosuccinate lyase: purB (XCAW_02787).
Step 3: AMP <=> ADP. ATP + AMP <=> 2 ADP (R00127, EC 2.7.4.3). Catalysed by adenylate kinase: adk (XCAW_04131).
Step 4: ADP <=> ATP. ATP + NDP <=> ADP + Nucleoside triphosphate (R00331, EC 2.7.4.6). Catalysed by nucleoside-diphosphate kinase: ndk.

Guanine ribonucleotide degradation, GMP => Urate (module M00959, partly present)
Step 1: GMP => Guanosine. GMP + H2O <=> Guanosine + Orthophosphate (R01227, EC 3.1.3.5). Catalysed by 5'-nucleotidase: XCAW_02729; 5'/3'-nucleotidase: surE.
Step 2: Guanosine <=> Guanine. Guanosine + Orthophosphate <=> Guanine + alpha-D-Ribose 1-phosphate (R02147, EC 2.4.2.1). Catalysed by purine-nucleoside/S-methyl-5'-thioadenosine phosphorylase / adenosine deaminase: XCAW_03506.
Step 3: Guanine => Xanthine. Reaction R01676. No gene is listed for this step.
Step 4: Xanthine => Urate. Reaction R02103 (coxL, coxM, coxS), as in step 7 of module M00958.

Further reactions
- AMP => Adenine. AMP + H2O <=> Adenine + D-Ribose 5-phosphate (R00182, EC 3.2.2.4). Catalysed by pyrimidine/purine-5'-nucleotide nucleosidase: XCAW_01505.
- Adenine <=> AMP. AMP + Diphosphate <=> Adenine + 5-Phospho-alpha-D-ribose 1-diphosphate (R00190, EC 2.4.2.7). Catalysed by adenine phosphoribosyltransferase: apt (XCAW_02056).
- Hypoxanthine => IMP. IMP + Diphosphate <=> Hypoxanthine + 5-Phospho-alpha-D-ribose 1-diphosphate (R01132, EC 2.4.2.8). Catalysed by hypoxanthine phosphoribosyltransferase: hpt (XCAW_03013).
- dGMP => Deoxyguanosine. dGMP + H2O <=> Deoxyguanosine + Orthophosphate (R01968, EC 3.1.3.5). Catalysed by 5'-nucleotidase: XCAW_02729; 5'/3'-nucleotidase: surE.
- Guanine => GMP. GMP + Diphosphate <=> Guanine + 5-Phospho-alpha-D-ribose 1-diphosphate (R01229, EC 2.4.2.8). Catalysed by hypoxanthine phosphoribosyltransferase: hpt.
- dGMP <=> dGDP. ATP + dGMP <=> ADP + dGDP (R02090, EC 2.7.4.8). Catalysed by guanylate kinase: gmk.
- CMP => Cytosine. CMP + H2O <=> Cytosine + D-Ribose 5-phosphate (R00510, EC 3.2.2.10). Catalysed by pyrimidine/purine-5'-nucleotide nucleosidase: XCAW_01505.
- Cytosine => Uracil. Cytosine + H2O <=> Uracil + Ammonia (R00974, EC 3.5.4.1). Catalysed by cytosine/creatinine deaminase: codA (XCAW_03942).
- Uracil => UMP. UMP + Diphosphate <=> Uracil + 5-Phospho-alpha-D-ribose 1-diphosphate (R00966, EC 2.4.2.9). Catalysed by uracil phosphoribosyltransferase: upp (XCAW_02198).
- UMP => Uridine. UMP + H2O <=> Uridine + Orthophosphate (R00963, EC 3.1.3.5). Catalysed by 5'-nucleotidase: XCAW_02729; 5'/3'-nucleotidase: surE.
- UMP => Uracil. UMP + H2O <=> Uracil + D-Ribose 5-phosphate (R12955, EC 3.2.2.10). Catalysed by pyrimidine/purine-5'-nucleotide nucleosidase: XCAW_01505.
- CMP => Cytidine. CMP + H2O <=> Cytidine + Orthophosphate (R00511, EC 3.1.3.5). Catalysed by 5'-nucleotidase: XCAW_02729; 5'/3'-nucleotidase: surE.
- CMP <=> CDP. ATP + CMP <=> ADP + CDP (R00512, EC 2.7.4.25). Catalysed by CMP/dCMP kinase: cmk (XCAW_01964).
- dUMP => dUDP. ATP + dUMP <=> ADP + dUDP (R02098, EC 2.7.4.9). Catalysed by dTMP kinase: tmk.
- dUMP => Deoxyuridine. dUMP + H2O <=> Deoxyuridine + Orthophosphate (R02102, EC 3.1.3.5). Catalysed by 5'-nucleotidase: XCAW_02729; 5'/3'-nucleotidase: surE.
- Deoxyuridine => dUMP. ATP + Deoxyuridine <=> ADP + dUMP (R02099, EC 2.7.1.21). Catalysed by thymidine kinase: tdk (XCAW_00392).
- dCMP => Deoxycytidine. dCMP + H2O <=> Deoxycytidine + Orthophosphate (R01664, EC 3.1.3.5). Catalysed by 5'-nucleotidase: XCAW_02729; 5'/3'-nucleotidase: surE.
- dCMP <=> dCDP. ATP + dCMP <=> ADP + dCDP (R01665, EC 2.7.4.25). Catalysed by CMP/dCMP kinase: cmk.
- dCTP => dUTP. dCTP + H2O <=> dUTP + Ammonia (R02325, EC 3.5.4.13). Catalysed by dCTP deaminase: dcd (XCAW_01433).
- dTMP => Thymidine. dTMP + H2O <=> Thymidine + Orthophosphate (R01569, EC 3.1.3.5). Catalysed by 5'-nucleotidase: XCAW_02729; 5'/3'-nucleotidase: surE.
- Thymidine => dTMP. ATP + Thymidine <=> ADP + dTMP (R01567, EC 2.7.1.21). Catalysed by thymidine kinase: tdk.
- dTMP => Thymine. dTMP + H2O <=> Thymine + 2-Deoxy-D-ribose 1-phosphate (R12956, EC 3.2.2.10). Catalysed by pyrimidine/purine-5'-nucleotide nucleosidase: XCAW_01505.
- dTTP => dTMP. dTTP + H2O <=> dTMP + Diphosphate (R11323, EC 3.6.1.9, 3.6.1.-). Catalysed by nucleoside triphosphate diphosphatase: mazG (XCAW_03351); nucleoside triphosphate pyrophosphatase: maf (XCAW_01402).
- Adenosine <=> AMP. ATP + Adenosine <=> ADP + AMP (R00185, EC 2.7.1.20). Catalysed by adenosine kinase: rbsK (XCAW_03926).
- Adenosine <=> Adenine. Adenosine + Orthophosphate <=> Adenine + alpha-D-Ribose 1-phosphate (R01561, EC 2.4.2.1). Catalysed by purine-nucleoside/S-methyl-5'-thioadenosine phosphorylase / adenosine deaminase: XCAW_03506.
- Xanthine => Xanthosine 5'-phosphate. Xanthosine 5'-phosphate + Diphosphate <=> Xanthine + 5-Phospho-alpha-D-ribose 1-diphosphate (R02142, EC 2.4.2.8). Catalysed by hypoxanthine phosphoribosyltransferase: hpt.
- Xanthosine 5'-phosphate => Xanthosine. Xanthosine 5'-phosphate + H2O <=> Xanthosine + Orthophosphate (R02719, EC 3.1.3.5). Catalysed by 5'-nucleotidase: XCAW_02729; 5'/3'-nucleotidase: surE.
- ATP => AMP. ATP + H2O <=> AMP + Diphosphate (R00087, EC 3.6.1.9). Catalysed by nucleoside triphosphate diphosphatase: mazG.
- GTP => GMP. GTP + H2O <=> GMP + Diphosphate (R00426, EC 3.6.1.9). Catalysed by nucleoside triphosphate diphosphatase: mazG.
- UTP => UMP. UTP + H2O <=> UMP + Diphosphate (R00662, EC 3.6.1.9, 3.6.1.-). Catalysed by nucleoside triphosphate diphosphatase: mazG; nucleoside triphosphate pyrophosphatase: maf; UTP pyrophosphatase: XCAW_02994.
- CTP => CMP. CTP + H2O <=> CMP + Diphosphate (R00515, EC 3.6.1.9, 3.6.1.-). Catalysed by nucleoside triphosphate diphosphatase: mazG; nucleoside triphosphate pyrophosphatase: maf.
- XTP => Xanthosine 5'-phosphate. XTP + H2O <=> Xanthosine 5'-phosphate + Diphosphate (R02720, EC 3.6.1.66). Catalysed by XTP/dITP diphosphohydrolase: XCAW_04092.
- dIDP <=> dITP. ATP + dIDP <=> ADP + dITP (R03530, EC 2.7.4.6). Catalysed by nucleoside-diphosphate kinase: ndk.
- dITP => 2'-Deoxyinosine 5'-phosphate. dITP + H2O <=> 2'-Deoxyinosine 5'-phosphate + Diphosphate (R03531, EC 3.6.1.66). Catalysed by XTP/dITP diphosphohydrolase: XCAW_04092.
- 2'-Deoxyinosine 5'-phosphate => Deoxyinosine. 2'-Deoxyinosine 5'-phosphate + H2O <=> Deoxyinosine + Orthophosphate (R12958, EC 3.1.3.5). Catalysed by 5'-nucleotidase: XCAW_02729; 5'/3'-nucleotidase: surE.
- IDP <=> ITP. ATP + IDP <=> ADP + ITP (R00722, EC 2.7.4.6). Catalysed by nucleoside-diphosphate kinase: ndk.
- dAMP <=> dADP. ATP + dAMP <=> ADP + dADP (R01547, EC 2.7.4.3). Catalysed by adenylate kinase: adk.
- dAMP => Deoxyadenosine. dAMP + H2O <=> Deoxyadenosine + Orthophosphate (R02088, EC 3.1.3.5). Catalysed by 5'-nucleotidase: XCAW_02729; 5'/3'-nucleotidase: surE.
- Deoxyadenosine => Deoxyinosine. Deoxyadenosine + H2O <=> Deoxyinosine + Ammonia (R02556, EC 3.5.4.4). Catalysed by adenosine deaminase: add.

Modules complete in this genome
- Adenine ribonucleotide biosynthesis, IMP => ADP,ATP (M00049)
- Guanine ribonucleotide biosynthesis, IMP => GDP,GTP (M00050)
- Pyrimidine ribonucleotide biosynthesis, UMP => UDP/UTP,CDP/CTP (M00052)
- Deoxyribonucleotide biosynthesis, ADP/GDP/CDP/UDP => dATP/dGTP/dCTP/dUTP (M00053)
- Pyrimidine deoxyribonucleotide biosynthesis, UDP => dTTP (M00938)
- Adenine ribonucleotide degradation, AMP => Urate (M00958)
